One subsystem of Path2Models BMID000000142497, a genome-scale metabolic model of Candidatus Portiera aleyrodidarum BT-QVLC: 2 reactions and 2 genes.
The model assigns no subsystems; reactions are grouped by the KEGG pathway of their KEGG reaction, so a group may be only a fragment of its pathway. Arrows are two-way because the pipeline did not curate directions.

reaction | equation | compartment | EC | gene rule | PMID
2-Oxoadipate:lipoamde 2-oxidoreductase(decarboxylating and acceptor-succinylating) | 2 H(+) + 2-oxoadipate(2-) + Enzyme N6-(lipoyl)lysine <=> CO(2) + [Dihydrolipoyllysine-residue succinyltransferase] S-glutaryldihydrolipoyllysine | intracellular | 1.2.4.2 | PAQ_122 | -
Glutaryl-CoA:dihydrolipoamide S-succinyltransferase | dihydrolipoylprotein + glutaryl-CoA(5-) <=> CoA + [Dihydrolipoyllysine-residue succinyltransferase] S-glutaryldihydrolipoyllysine | intracellular | 2.3.1.61 | PAQ_123 | -

Subsystem: Lysine degradation